A KEGG organism pathway
Organism: Rhinopithecus bieti (black snub-nosed monkey) (Eukaryotes > Animals > Mammals > Primates) (part 13 of 14)
Derived from the reference map by orthology, which does not show that the pathway is active here.

[Further reactions]
  Protein lysine <=> Protein N6-methyl-L-lysine. Protein lysine + S-Adenosyl-L-methionine <=> Protein N6-methyl-L-lysine + S-Adenosyl-L-homocysteine (R03875, EC 2.1.1.354, 2.1.1.355, 2.1.1.356, 2.1.1.357, 2.1.1.359, 2.1.1.360, 2.1.1.361, 2.1.1.364, 2.1.1.367, 2.1.1.370, 2.1.1.371, 2.1.1.60). Catalysed by [histone H3]-lysine9 N-methyltransferase (ecotropic virus integration site 1 protein): MECOM (108516319); [histone H3]-lysine4 N-trimethyltransferase ASH1L: ASH1L (108526806); [histone H3]-lysine4 N-trimethyltransferase MLL1: KMT2A (108536375); [histone H3]-lysine4 N-trimethyltransferase MLL2: KMT2D (108543918); [histone H3]-lysine4 N-trimethyltransferase MLL3: KMT2C (108523124); [histone H3]-lysine4 N-trimethyltransferase MLL5: KMT2E (108531292); [histone H3]-lysine9 N-trimethyltransferase SUV39H: SUV39H1 (108517467), SUV39H2 (108531071); [histone H3]-lysine9 N-trimethyltransferase EHMT: EHMT2 (108520267), EHMT1 (108542880); [histone H3]-lysine4 N-trimethyltransferase SETD1: SETD1B (108523384), SETD1A (108526582); [histone H3]-lysine36 N-trimethyltransferase: SETD2 (108517641); [histone H3]-lysine4 N-dimethyltransferase / [histone H3]-lysine27 N-dimethyltransferase: NSD3 (108512402); [histone H3]-lysine4/36 N-trimethyltransferase SMYD: SMYD1 (108518888), SMYD2 (108527467), SMYD3 (108528557); [histone H3]-lysine79 N-trimethyltransferase: DOT1L (108531435); [histone H4]-lysine20 N-methyltransferase SETD8: KMT5A (108540752); [histone H3]-lysine27 N-trimethyltransferase EZH2: EZH2 (108522307); [histone H3]-lysine4 N-methyltransferase: SETD7 (108522758); [histone H3]-lysine9 N-trimethyltransferase PRDM2: 108519969; [histone H3]-lysine36 N-dimethyltransferase SETMAR: 108528740; [histone H3]-lysine4 N-trimethyltransferase MLL4: KMT2B (108512323); [histone H3]-lysine36 N-dimethyltransferase NSD1: NSD1 (108544783); [histone H3]-lysine27 N-trimethyltransferase EZH1: EZH1 (108526767); [histone H3]-lysine9 N-trimethyltransferase SETDB2: SETDB2 (108530731); calmodulin-lysine N-methyltransferase: CAMKMT (108522490); [histone H4]-lysine20 N-methyltransferase PRDM6: PRDM6 (108520391); [histone H3]-lysine4 N-trimethyltransferase PRDM7/9: 108515913; [histone H3]-lysine9 N-methyltransferase: PRDM16 (108535988).
  Protein N6-methyl-L-lysine <=> Protein N6,N6-dimethyl-L-lysine. S-Adenosyl-L-methionine + Protein N6-methyl-L-lysine <=> S-Adenosyl-L-homocysteine + Protein N6,N6-dimethyl-L-lysine (R04866, EC 2.1.1.354, 2.1.1.355, 2.1.1.356, 2.1.1.357, 2.1.1.359, 2.1.1.360, 2.1.1.362, 2.1.1.370, 2.1.1.371, 2.1.1.60). Catalysed by [histone H3]-lysine4 N-trimethyltransferase ASH1L: ASH1L; [histone H3]-lysine4 N-trimethyltransferase MLL1: KMT2A; [histone H3]-lysine4 N-trimethyltransferase MLL2: KMT2D; [histone H3]-lysine4 N-trimethyltransferase MLL3: KMT2C; [histone H3]-lysine4 N-trimethyltransferase MLL5: KMT2E; [histone H3]-lysine9 N-trimethyltransferase SUV39H: SUV39H1, SUV39H2; [histone H3]-lysine9 N-trimethyltransferase EHMT: EHMT2, EHMT1; [histone H3]-lysine4 N-trimethyltransferase SETD1: SETD1B, SETD1A; [histone H3]-lysine36 N-trimethyltransferase: SETD2; [histone H3]-lysine4 N-dimethyltransferase / [histone H3]-lysine27 N-dimethyltransferase: NSD3; [histone H3]-lysine4/36 N-trimethyltransferase SMYD: SMYD1, SMYD2, SMYD3; [histone H3]-lysine79 N-trimethyltransferase: DOT1L; [histone H4]-N-methyl-L-lysine20 N-methyltransferase: KMT5B (108518702), KMT5C (108542541); [histone H3]-lysine27 N-trimethyltransferase EZH2: EZH2; [histone H3]-lysine9 N-trimethyltransferase PRDM2: 108519969; [histone H3]-lysine36 N-dimethyltransferase SETMAR: 108528740; [histone H3]-lysine4 N-trimethyltransferase MLL4: KMT2B; [histone H3]-lysine36 N-dimethyltransferase NSD1: NSD1; [histone H3]-lysine27 N-trimethyltransferase EZH1: EZH1; [histone H3]-lysine9 N-trimethyltransferase SETDB2: SETDB2; calmodulin-lysine N-methyltransferase: CAMKMT; [histone H3]-lysine4 N-trimethyltransferase PRDM7/9: 108515913.
  Protein N6,N6-dimethyl-L-lysine <=> Protein N6,N6,N6-trimethyl-L-lysine. S-Adenosyl-L-methionine + Protein N6,N6-dimethyl-L-lysine <=> S-Adenosyl-L-homocysteine + Protein N6,N6,N6-trimethyl-L-lysine (R04867, EC 2.1.1.354, 2.1.1.355, 2.1.1.356, 2.1.1.359, 2.1.1.360, 2.1.1.366, 2.1.1.60). Catalysed by [histone H3]-lysine4 N-trimethyltransferase ASH1L: ASH1L; [histone H3]-lysine4 N-trimethyltransferase MLL1: KMT2A; [histone H3]-lysine4 N-trimethyltransferase MLL2: KMT2D; [histone H3]-lysine4 N-trimethyltransferase MLL3: KMT2C; [histone H3]-lysine4 N-trimethyltransferase MLL5: KMT2E; [histone H3]-lysine9 N-trimethyltransferase SUV39H: SUV39H1, SUV39H2; [histone H3]-lysine9 N-trimethyltransferase EHMT: EHMT2, EHMT1; [histone H3]-N6,N6-dimethyl-lysine9 N-methyltransferase: SETDB1 (108533259); [histone H3]-lysine4 N-trimethyltransferase SETD1: SETD1B, SETD1A; [histone H3]-lysine36 N-trimethyltransferase: SETD2; [histone H3]-lysine4 N-dimethyltransferase / [histone H3]-lysine27 N-dimethyltransferase: NSD3; [histone H3]-lysine4/36 N-trimethyltransferase SMYD: SMYD1, SMYD2, SMYD3; [histone H3]-lysine79 N-trimethyltransferase: DOT1L; [histone H3]-lysine27 N-trimethyltransferase EZH2: EZH2; [histone H3]-lysine9 N-trimethyltransferase PRDM2: 108519969; [histone H3]-lysine4 N-trimethyltransferase MLL4: KMT2B; [histone H3]-lysine36 N-dimethyltransferase NSD1: NSD1; [histone H3]-lysine27 N-trimethyltransferase EZH1: EZH1; [histone H3]-lysine9 N-trimethyltransferase SETDB2: SETDB2; calmodulin-lysine N-methyltransferase: CAMKMT; [histone H3]-lysine4 N-trimethyltransferase PRDM7/9: 108515913.
  Glutaminyl-tRNA <=> L-Glutamyl-tRNA(Gln). Glutaminyl-tRNA + L-Glutamate + Orthophosphate + ADP <=> L-Glutamyl-tRNA(Gln) + L-Glutamine + ATP + H2O (R03905, EC 6.3.5.7). Catalysed by aspartyl-tRNA(Asn)/glutamyl-tRNA(Gln) amidotransferase subunit A: QRSL1 (108533693); aspartyl-tRNA(Asn)/glutamyl-tRNA(Gln) amidotransferase subunit B: GATB (108529053); aspartyl-tRNA(Asn)/glutamyl-tRNA(Gln) amidotransferase subunit C: GATC (108529659).
  Chondroitin <=> Dermatan (R04104, EC 5.1.3.19). Catalysed by chondroitin-glucuronate 5-epimerase: DSE (108517485), DSEL (108526356).
  3-Hydroxyisovaleryl-CoA <=> 3-Methylcrotonyl-CoA. 3-Hydroxyisovaleryl-CoA <=> 3-Methylcrotonyl-CoA + H2O (R04137, EC 4.2.1.17). Catalysed by enoyl-CoA hydratase: ECHS1; enoyl-CoA hydratase / 3-hydroxyacyl-CoA dehydrogenase / 3,2-trans-enoyl-CoA isomerase: EHHADH; enoyl-CoA hydratase / long-chain 3-hydroxyacyl-CoA dehydrogenase: HADHA.
  2-Acyl-1-alkyl-sn-glycero-3-phosphate <=> 1-Alkyl-2-acylglycerol. 2-Acyl-1-alkyl-sn-glycero-3-phosphate + H2O <=> 1-Alkyl-2-acylglycerol + Orthophosphate (R04162, EC 3.1.3.4). Catalysed by phospholipid phosphatase: PLPP1, PLPP2, PLPP3.
  Globoside <=> alpha-D-Galactosyl-(1->4)-beta-D-galactosyl-(1->4)-beta-D-glucosyl-(1<->1)-ceramide. alpha-D-Galactosyl-(1->4)-beta-D-galactosyl-(1->4)-beta-D-glucosyl-(1<->1)-ceramide + N-Acetyl-D-galactosamine <=> Globoside + H2O (R04184, EC 3.2.1.52). Catalysed by hexosaminidase: HEXB, HEXA.
  alpha-D-Galactosyl-(1->4)-beta-D-galactosyl-(1->4)-beta-D-glucosyl-(1<->1)-ceramide <=> Lactosylceramide. alpha-D-Galactosyl-(1->4)-beta-D-galactosyl-(1->4)-beta-D-glucosyl-(1<->1)-ceramide + H2O <=> D-Galactose + Lactosylceramide (R03618, EC 3.2.1.22). Catalysed by alpha-galactosidase: GLA.
  (2S,3S)-3-Hydroxy-2-methylbutanoyl-CoA <=> 2-Methylacetoacetyl-CoA. (2S,3S)-3-Hydroxy-2-methylbutanoyl-CoA + NAD+ <=> 2-Methylacetoacetyl-CoA + NADH + H+ (R04203, EC 1.1.1.178, 1.1.1.35). Catalysed by 3-hydroxyacyl-CoA dehydrogenase: HADH; enoyl-CoA hydratase / 3-hydroxyacyl-CoA dehydrogenase / 3,2-trans-enoyl-CoA isomerase: EHHADH; 3-hydroxyacyl-CoA dehydrogenase / 3-hydroxy-2-methylbutyryl-CoA dehydrogenase: HSD17B10 (108520302).
  (2S,3S)-3-Hydroxy-2-methylbutanoyl-CoA <=> 2-Methylbut-2-enoyl-CoA. (2S,3S)-3-Hydroxy-2-methylbutanoyl-CoA <=> 2-Methylbut-2-enoyl-CoA + H2O (R04204, EC 4.2.1.17). Catalysed by enoyl-CoA hydratase: ECHS1; enoyl-CoA hydratase / 3-hydroxyacyl-CoA dehydrogenase / 3,2-trans-enoyl-CoA isomerase: EHHADH; enoyl-CoA hydratase / long-chain 3-hydroxyacyl-CoA dehydrogenase: HADHA.
  2-Methylbut-2-enoyl-CoA <=> (S)-2-Methylbutanoyl-CoA. (S)-2-Methylbutanoyl-CoA + Acceptor <=> 2-Methylbut-2-enoyl-CoA + Reduced acceptor (R03172, EC 1.3.8.1, 1.3.8.5, 1.3.8.7). Catalysed by butyryl-CoA dehydrogenase: ACADS; acyl-CoA dehydrogenase: ACADM; short-chain 2-methylacyl-CoA dehydrogenase: ACADSB.
  2-Aminoethylphosphonate <=> CMP-2-aminoethylphosphonate. CTP + 2-Aminoethylphosphonate <=> Diphosphate + CMP-2-aminoethylphosphonate (R04247, EC 2.7.7.14). Catalysed by ethanolamine-phosphate cytidylyltransferase: PCYT2.
  CMP-2-aminoethylphosphonate <=> Diacylglyceryl-2-aminoethylphosphonate. CMP-2-aminoethylphosphonate + 1,2-Diacyl-sn-glycerol <=> CMP + Diacylglyceryl-2-aminoethylphosphonate (R04920, EC 2.7.8.1). Catalysed by ethanolaminephosphotransferase: SELENOI; choline/ethanolamine phosphotransferase: CEPT1.
  trans-3-Hydroxy-L-proline <=> 1-Pyrroline-2-carboxylate. trans-3-Hydroxy-L-proline <=> 1-Pyrroline-2-carboxylate + H2O (R04374, EC 4.2.1.77). Catalysed by trans-L-3-hydroxyproline dehydratase: L3HYPDH (108524789).
  1-(1-Alkenyl)-sn-glycero-3-phosphoethanolamine <=> O-1-Alk-1-enyl-2-acyl-sn-glycero-3-phosphoethanolamine. Acyl-CoA + 1-(1-Alkenyl)-sn-glycero-3-phosphoethanolamine <=> CoA + O-1-Alk-1-enyl-2-acyl-sn-glycero-3-phosphoethanolamine (R04413, EC 2.3.1.121). Catalysed by lysophospholipid acyltransferase: LPCAT4.
  O-1-Alk-1-enyl-2-acyl-sn-glycero-3-phosphoethanolamine <=> 1-Alkyl-2-acylglycerophosphoethanolamine. 1-Alkyl-2-acylglycerophosphoethanolamine + 2 Ferrocytochrome b5 + Oxygen + 2 H+ <=> O-1-Alk-1-enyl-2-acyl-sn-glycero-3-phosphoethanolamine + 2 Ferricytochrome b5 + 2 H2O (R04571, EC 1.14.19.77). Catalysed by plasmanylethanolamine desaturase: PEDS1 (108539455).
  O-1-Alk-1-enyl-2-acyl-sn-glycero-3-phosphoethanolamine <=> 1-Alkenyl-2-acylglycerol. O-1-Alk-1-enyl-2-acyl-sn-glycero-3-phosphoethanolamine + CMP <=> 1-Alkenyl-2-acylglycerol + CDP-ethanolamine (R07384, EC 2.7.8.1). Catalysed by ethanolaminephosphotransferase: SELENOI; choline/ethanolamine phosphotransferase: CEPT1.
  O-1-Alk-1-enyl-2-acyl-sn-glycero-3-phosphoethanolamine <=> 2-Acyl-1-(1-alkenyl)-sn-glycero-3-phosphate. O-1-Alk-1-enyl-2-acyl-sn-glycero-3-phosphoethanolamine + H2O <=> 2-Acyl-1-(1-alkenyl)-sn-glycero-3-phosphate + Ethanolamine (R07385, EC 3.1.4.4). Catalysed by phospholipase D1/2: PLD2, PLD1; phospholipase D3/4: PLD4, 108525261, PLD3.
  Phosphatidylinositol-3,4,5-trisphosphate <=> 1-Phosphatidyl-D-myo-inositol 4,5-bisphosphate. Phosphatidylinositol-3,4,5-trisphosphate + H2O <=> 1-Phosphatidyl-D-myo-inositol 4,5-bisphosphate + Orthophosphate (R04513, EC 3.1.3.67). Catalysed by phosphatidylinositol-3,4,5-trisphosphate 3-phosphatase and dual-specificity protein phosphatase PTEN: PTEN.
  Phosphatidylinositol-3,4,5-trisphosphate <=> 1-Phosphatidyl-D-myo-inositol 4,5-bisphosphate. ATP + 1-Phosphatidyl-D-myo-inositol 4,5-bisphosphate <=> ADP + Phosphatidylinositol-3,4,5-trisphosphate (R04545, EC 2.7.1.153). Catalysed by phosphatidylinositol-4,5-bisphosphate 3-kinase catalytic subunit alpha/beta/delta: PIK3CA (108532960), PIK3CD (108539355), PIK3CB (108544591); phosphatidylinositol-4,5-bisphosphate 3-kinase catalytic subunit gamma: PIK3CG (108540484).
  D-Galactosyl-N-acetyl-D-galactosaminyl-(N-acetylneuraminyl)-D-galactosyl-D-glucosylceramide <=> N-Acetyl-D-galactosaminyl-(N-acetylneuraminyl)-D-galactosyl-D-glucosylceramide. D-Galactosyl-N-acetyl-D-galactosaminyl-(N-acetylneuraminyl)-D-galactosyl-D-glucosylceramide + H2O <=> N-Acetyl-D-galactosaminyl-(N-acetylneuraminyl)-D-galactosyl-D-glucosylceramide + D-Galactose (R04633, EC 3.2.1.23). Catalysed by beta-galactosidase: GLB1.
  N-Acetyl-D-galactosaminyl-(N-acetylneuraminyl)-D-galactosyl-D-glucosylceramide <=> GM3. N-Acetyl-D-galactosaminyl-(N-acetylneuraminyl)-D-galactosyl-D-glucosylceramide + H2O <=> GM3 + N-Acetyl-D-galactosamine (R04586, EC 3.2.1.52). Catalysed by hexosaminidase: HEXB, HEXA.
  GM3 <=> Lactosylceramide. Lactosylceramide + N-Acetylneuraminate <=> GM3 + H2O (R03491, EC 3.2.1.18). Catalysed by sialidase-1: NEU1; sialidase-2/3/4: NEU2, NEU4, NEU3.
  Tetrahydrocortisone <=> 17alpha,21-Dihydroxy-5beta-pregnane-3,11,20-trione. Tetrahydrocortisone + NAD+ <=> 17alpha,21-Dihydroxy-5beta-pregnane-3,11,20-trione + NADH + H+ (R04829, EC 1.1.1.50). Catalysed by 3alpha-hydroxysteroid 3-dehydrogenase / chlordecone reductase: AKR1C4.
  17alpha,21-Dihydroxy-5beta-pregnane-3,11,20-trione <=> Cortisone. 17alpha,21-Dihydroxy-5beta-pregnane-3,11,20-trione + NADP+ <=> Cortisone + NADPH + H+ (R02893, EC 1.3.1.3). Catalysed by 3-oxo-5-beta-steroid 4-dehydrogenase: AKR1D1.
  Tetrahydrocortisone <=> 17alpha,21-Dihydroxy-5beta-pregnane-3,11,20-trione. Tetrahydrocortisone + NADP+ <=> 17alpha,21-Dihydroxy-5beta-pregnane-3,11,20-trione + NADPH + H+ (R04830, EC 1.1.1.50). Catalysed by 3alpha-hydroxysteroid 3-dehydrogenase / chlordecone reductase: AKR1C4.
  Urocortisol <=> Dihydrocortisol. Urocortisol + NAD+ <=> Dihydrocortisol + NADH + H+ (R04832, EC 1.1.1.50). Catalysed by 3alpha-hydroxysteroid 3-dehydrogenase / chlordecone reductase: AKR1C4.
  Dihydrocortisol <=> Cortisol. Dihydrocortisol + NADP+ <=> Cortisol + NADPH + H+ (R02841, EC 1.3.1.3). Catalysed by 3-oxo-5-beta-steroid 4-dehydrogenase: AKR1D1.
  Urocortisol <=> Dihydrocortisol. Urocortisol + NADP+ <=> Dihydrocortisol + NADPH + H+ (R04833, EC 1.1.1.50). Catalysed by 3alpha-hydroxysteroid 3-dehydrogenase / chlordecone reductase: AKR1C4.
  21-Deoxycortisol <=> 11beta-Hydroxyprogesterone. 21-Deoxycortisol + [Oxidized NADPH---hemoprotein reductase] + H2O <=> 11beta-Hydroxyprogesterone + [Reduced NADPH---hemoprotein reductase] + Oxygen (R04852, EC 1.14.14.19). Catalysed by steroid 17alpha-monooxygenase / 17alpha-hydroxyprogesterone deacetylase: CYP17A1.
  5-Hydroxyindoleacetaldehyde <=> 5-Hydroxyindoleacetate. 5-Hydroxyindoleacetaldehyde + NAD+ + H2O <=> 5-Hydroxyindoleacetate + H+ + NADH (R04903, EC 1.2.1.3). Catalysed by aldehyde dehydrogenase (NAD+): ALDH2, ALDH1B1, ALDH3A2; aldehyde dehydrogenase family 9 member A1: ALDH9A1; aldehyde dehydrogenase family 7 member A1: ALDH7A1.
  5-Hydroxyindoleacetaldehyde <=> 5-Hydroxyindoleacetate. 5-Hydroxyindoleacetaldehyde + Oxygen + H2O <=> 5-Hydroxyindoleacetate + Hydrogen peroxide (R04904, EC 1.2.3.1). Catalysed by aldehyde oxidase: 108531964, 108532268, 108532294.
  5-Hydroxykynurenamine <=> 4,6-Dihydroxyquinoline. 5-Hydroxykynurenamine + H2O + Oxygen <=> 4,6-Dihydroxyquinoline + Ammonia + Hydrogen peroxide + H2O (R04908, EC 1.4.3.4). Catalysed by monoamine oxidase: 108517832, MAOB.
  5-Hydroxykynurenamine <=> 5-Hydroxykynurenine. 5-Hydroxykynurenamine + CO2 <=> 5-Hydroxykynurenine (R04909, EC 4.1.1.28). Catalysed by aromatic-L-amino-acid/L-tryptophan decarboxylase: DDC.
  Se-Methyl-L-selenocysteine <=> Methaneselenol. Se-Methyl-L-selenocysteine + H2O <=> Pyruvate + Ammonia + Methaneselenol (R09366, EC 4.4.1.1, 4.4.1.13). Catalysed by kynurenine---oxoglutarate transaminase / cysteine-S-conjugate beta-lyase / glutamine---phenylpyruvate transaminase: KYAT1, KYAT3; cystathionine gamma-lyase: CTH.
  L-Selenocystathionine <=> Selenohomocysteine. L-Selenocystathionine + H2O <=> Selenohomocysteine + Ammonia + Pyruvate (R04941, EC 4.4.1.13). Catalysed by kynurenine---oxoglutarate transaminase / cysteine-S-conjugate beta-lyase / glutamine---phenylpyruvate transaminase: KYAT1, KYAT3.
  Selenohomocysteine <=> L-Selenomethionine. Selenohomocysteine + 5-Methyltetrahydropteroyltri-L-glutamate <=> L-Selenomethionine + Tetrahydropteroyltri-L-glutamate (R09365, EC 2.1.1.13). Catalysed by 5-methyltetrahydrofolate--homocysteine methyltransferase: MTR.
  L-Selenomethionine <=> Methaneselenol. L-Selenomethionine + H2O <=> Methaneselenol + Ammonia + 2-Oxobutanoate (R04770, EC 4.4.1.1). Catalysed by cystathionine gamma-lyase: CTH.
  L-Selenomethionine <=> Selenomethionyl-tRNA(Met). ATP + L-Selenomethionine + tRNA(Met) <=> AMP + Diphosphate + Selenomethionyl-tRNA(Met) (R04773, EC 6.1.1.10). Catalysed by methionyl-tRNA synthetase: MARS1 (108519683), MARS2 (108527837).
  D-Urobilinogen <=> Bilirubin beta-diglucuronide. Bilirubin beta-diglucuronide + 2 H2O + 3 Reduced acceptor <=> D-Urobilinogen + 2 D-Glucuronate + 3 Acceptor (R04979, EC 3.2.1.31). Catalysed by beta-glucuronidase: GUSB.
  GA1 <=> GA2. GA1 + H2O <=> GA2 + D-Galactose (R05112, EC 3.2.1.23). Catalysed by beta-galactosidase: GLB1.
  GA2 <=> Lactosylceramide. GA2 + H2O <=> Lactosylceramide + N-Acetyl-D-galactosamine (R03492, EC 3.2.1.52). Catalysed by hexosaminidase: HEXB, HEXA.
  trans-3-Chloroacrylic acid <=> trans-3-Chloroallyl aldehyde. trans-3-Chloroallyl aldehyde + H2O <=> trans-3-Chloroacrylic acid + 2 H+ (R05237, EC 1.2.1.3). Catalysed by aldehyde dehydrogenase (NAD+): ALDH2, ALDH1B1, ALDH3A2.
  trans-3-Chloroallyl aldehyde <=> trans-3-Chloro-2-propene-1-ol. trans-3-Chloro-2-propene-1-ol + NAD+ <=> trans-3-Chloroallyl aldehyde + NADH + H+ (R05233, EC 1.1.1.1). Catalysed by S-(hydroxymethyl)glutathione dehydrogenase / alcohol dehydrogenase: ADH5.
  cis-3-Chloroacrylic acid <=> cis-3-Chloroallyl aldehyde. cis-3-Chloroallyl aldehyde + H2O <=> cis-3-Chloroacrylic acid + 2 H+ (R05238, EC 1.2.1.3). Catalysed by aldehyde dehydrogenase (NAD+): ALDH2, ALDH1B1, ALDH3A2.
  cis-3-Chloroallyl aldehyde <=> cis-3-Chloro-2-propene-1-ol. cis-3-Chloro-2-propene-1-ol + NAD+ <=> cis-3-Chloroallyl aldehyde + NADH + H+ (R05234, EC 1.1.1.1). Catalysed by S-(hydroxymethyl)glutathione dehydrogenase / alcohol dehydrogenase: ADH5.
  Chloroacetic acid <=> Chloroacetaldehyde. Chloroacetaldehyde + NAD+ + H2O <=> Chloroacetic acid + NADH + H+ (R05286, EC 1.2.1.3). Catalysed by aldehyde dehydrogenase (NAD+): ALDH2, ALDH1B1, ALDH3A2.
  cis-2-Chloro-4-carboxymethylenebut-2-en-1,4-olide <=> 2-Chloromaleylacetate. cis-2-Chloro-4-carboxymethylenebut-2-en-1,4-olide + H2O <=> 2-Chloromaleylacetate (R05511, EC 3.1.1.45). Catalysed by carboxymethylenebutenolidase: CMBL.
  Reduced riboflavin <=> Riboflavin. Reduced riboflavin + NADP+ <=> Riboflavin + NADPH + H+ (R05707, EC 1.5.1.30). Catalysed by biliverdin reductase / flavin reductase: BLVRB.
  1-Phosphatidyl-1D-myo-inositol 3,5-bisphosphate <=> 1-Phosphatidyl-1D-myo-inositol 3-phosphate. ATP + 1-Phosphatidyl-1D-myo-inositol 3-phosphate <=> ADP + 1-Phosphatidyl-1D-myo-inositol 3,5-bisphosphate (R05802, EC 2.7.1.150). Catalysed by 1-phosphatidylinositol-3-phosphate 5-kinase: PIKFYVE (108540354).
  Sialyl-Tn antigen <=> Tn antigen. CMP-N-acetylneuraminate + Tn antigen <=> CMP + Sialyl-Tn antigen (R05911, EC 2.4.3.3). Catalysed by alpha-N-acetylgalactosaminide alpha-2,6-sialyltransferase (sialyltransferase 7A): ST6GALNAC1.
  GT1aalpha <=> GD1a. CMP-N-acetylneuraminate + GD1a <=> CMP + GT1aalpha (R05945). Catalysed by N-acetylgalactosaminide alpha-2,6-sialyltransferase (sialyltransferase 7F): ST6GALNAC6 (108542733).
  GQ1balpha <=> GT1b. CMP-N-acetylneuraminate + GT1b <=> CMP + GQ1balpha (R05951). Catalysed by N-acetylgalactosaminide alpha-2,6-sialyltransferase (sialyltransferase 7F): ST6GALNAC6.
  GD1a <=> GM1b. CMP-N-acetylneuraminate + GM1b <=> CMP + GD1a (R05959, EC 2.4.3.7). Catalysed by N-acetylgalactosaminide alpha-2,6-sialyltransferase (sialyltransferase 7C): ST6GALNAC3; N-acetylgalactosaminide alpha-2,6-sialyltransferase (sialyltransferase 7D): ST6GALNAC4; N-acetylgalactosaminide alpha-2,6-sialyltransferase (sialyltransferase 7E): ST6GALNAC5 (108533044); N-acetylgalactosaminide alpha-2,6-sialyltransferase (sialyltransferase 7F): ST6GALNAC6.
  Forssman antigen <=> Globoside. UDP-N-acetyl-D-galactosamine + Globoside <=> UDP + Forssman antigen (R05965, EC 2.4.1.88). Catalysed by globoside alpha-N-acetylgalactosaminyltransferase: GBGT1.
  Forssman antigen <=> Globoside. H2O + Forssman antigen <=> N-Acetyl-D-galactosamine + Globoside (R05966, EC 3.2.1.49). Catalysed by alpha-N-acetylgalactosaminidase: NAGA (108543578).
  Globo-H <=> Galactosylgloboside. GDP-L-fucose + Galactosylgloboside <=> GDP + Globo-H (R05968, EC 2.4.1.69). Catalysed by galactoside 2-L-fucosyltransferase 1/2: 108523627, FUT2, FUT1.
  Sialyl-3-paragloboside <=> IV3NeuAc,III3Fuc-nLc4Cer. GDP-L-fucose + Sialyl-3-paragloboside <=> GDP + IV3NeuAc,III3Fuc-nLc4Cer (R06075, EC 2.4.1.65, 2.4.1.-). Catalysed by galactoside alpha-1,3-fucosyltransferase 4: FUT4; galactoside alpha-1,3-fucosyltransferase 5: 108526239; galactoside alpha-1,3-fucosyltransferase 7: FUT7 (108542929).
  Type IA glycolipid <=> IV2Fuc-Lc4Cer. UDP-N-acetyl-D-galactosamine + IV2Fuc-Lc4Cer <=> UDP + Type IA glycolipid (R06167, EC 2.4.1.40). Catalysed by histo-blood group ABO system transferase: 108512581, ABO.
  L-Allothreonine <=> Glycine. L-Allothreonine <=> Glycine + Acetaldehyde (R06171, EC 4.1.2.48). Catalysed by threonine aldolase: 108534273.
  Type II A antigen <=> IV2Fuc-nLc4Cer. UDP-N-acetyl-D-galactosamine + IV2Fuc-nLc4Cer <=> UDP + Type II A antigen (R06187, EC 2.4.1.40). Catalysed by histo-blood group ABO system transferase: 108512581, ABO.
  Gal-TypeIIA glycolipid <=> Type IIIH glycolipid. GDP-L-fucose + Gal-TypeIIA glycolipid <=> GDP + Type IIIH glycolipid (R06031, EC 2.4.1.69). Catalysed by galactoside 2-L-fucosyltransferase 1/2: 108523627, FUT2, FUT1.
  Type IIIH glycolipid <=> Type IIIA glycolipid. UDP-N-acetyl-D-galactosamine + Type IIIH glycolipid <=> UDP + Type IIIA glycolipid (R06197, EC 2.4.1.40). Catalysed by histo-blood group ABO system transferase: 108512581, ABO.
  20-HETE <=> Arachidonate. Arachidonate + [Reduced NADPH---hemoprotein reductase] + Oxygen <=> 20-HETE + [Oxidized NADPH---hemoprotein reductase] + H2O (R07041, EC 1.14.14.80). Catalysed by long-chain fatty acid omega-monooxygenase: CYP2U1 (108515884); phylloquinone omega-hydroxylase / docosahexaenoic acid omega-hydroxylase / leukotriene-B4 20-monooxygenase: 108543262, CYP4F3 (108543288), CYP4F2 (108543294).
  11H-14,15-EETA <=> 15(S)-HPETE. 15(S)-HPETE <=> 11H-14,15-EETA (R07043, EC 1.14.14.1). Catalysed by cytochrome P450 family 2 subfamily C: 108543807, 108543808; cytochrome P450 family 2 subfamily J: CYP2J2; cytochrome P450 family 2 subfamily C8: CYP2C8.
  15(S)-HPETE <=> Arachidonate. Arachidonate + Oxygen <=> 15(S)-HPETE (R01593, EC 1.13.11.33). Catalysed by arachidonate 15-lipoxygenase: ALOX15; arachidonate 15-lipoxygenase (second type) / 8-lipoxygenase (S-type): ALOX15B.
  15(S)-HPETE <=> (15S)-15-Hydroxy-5,8,11-cis-13-trans-eicosatetraenoate. 2 Glutathione + 15(S)-HPETE <=> Glutathione disulfide + (15S)-15-Hydroxy-5,8,11-cis-13-trans-eicosatetraenoate + H2O (R07035, EC 1.11.1.12). Catalysed by phospholipid-hydroperoxide glutathione peroxidase: GPX4.
  15(S)-HPETE <=> 15H-11,12-EETA (R07042, EC 1.14.14.1). Catalysed by cytochrome P450 family 2 subfamily C: 108543807, 108543808; cytochrome P450 family 2 subfamily J: CYP2J2; cytochrome P450 family 2 subfamily C8: CYP2C8.
  15H-11,12-EETA <=> 11,12,15-THETA. 15H-11,12-EETA + H2O <=> 11,12,15-THETA (R07044, EC 1.14.14.1). Catalysed by cytochrome P450 family 2 subfamily J: CYP2J2.
  11H-14,15-EETA <=> 11,14,15-THETA. 11H-14,15-EETA + H2O <=> 11,14,15-THETA (R07045, EC 1.14.14.1). Catalysed by cytochrome P450 family 2 subfamily J: CYP2J2.
  19(S)-HETE <=> Arachidonate. Arachidonate + [Reduced NADPH---hemoprotein reductase] + Oxygen <=> 19(S)-HETE + [Oxidized NADPH---hemoprotein reductase] + H2O (R07046, EC 1.14.14.1, 1.14.14.80, 1.14.14.-). Catalysed by cytochrome P450 family 2 subfamily E1: CYP2E1 (108543398); cytochrome P450 family 2 subfamily J: CYP2J2; long-chain fatty acid omega-monooxygenase: CYP2U1.
  9(10)-EpOME <=> Linoleate. Linoleate + Oxygen + NADPH + H+ <=> 9(10)-EpOME + NADP+ + H2O (R07055, EC 1.14.14.1, 1.14.14.-). Catalysed by cytochrome P450 family 1 subfamily A2: CYP1A2; cytochrome P450 family 2 subfamily C: 108543807, 108543808; cytochrome P450 family 2 subfamily E1: CYP2E1; cytochrome P450 family 2 subfamily J: CYP2J2; cytochrome P450 family 3 subfamily A4: CYP3A4; cytochrome P450 family 2 subfamily C8: CYP2C8.
  12(13)-EpOME <=> Linoleate. Linoleate + Oxygen + NADPH + H+ <=> 12(13)-EpOME + NADP+ + H2O (R07056, EC 1.14.14.1, 1.14.14.-). Catalysed by cytochrome P450 family 1 subfamily A2: CYP1A2; cytochrome P450 family 2 subfamily C: 108543807, 108543808; cytochrome P450 family 2 subfamily E1: CYP2E1; cytochrome P450 family 2 subfamily J: CYP2J2; cytochrome P450 family 3 subfamily A4: CYP3A4; cytochrome P450 family 2 subfamily C8: CYP2C8.
  1-(1-Alkenyl)-sn-glycero-3-phosphoethanolamine <=> O-1-Alk-1-enyl-2-acyl-sn-glycero-3-phosphoethanolamine. O-1-Alk-1-enyl-2-acyl-sn-glycero-3-phosphoethanolamine + H2O <=> 1-(1-Alkenyl)-sn-glycero-3-phosphoethanolamine + Carboxylate (R07379, EC 3.1.1.4). Catalysed by secretory phospholipase A2: PLA2G2D, PLA2G2E, PLA2G2A, PLA2G5, PLA2G2C, PLA2G2F, PLA2G12B, 108521039, PLA2G3, PLA2G1B, PLA2G12A; phospholipase B1, membrane-associated: PLB1; cytosolic phospholipase A2: PLA2G4F, PLA2G4A, PLA2G4C, PLA2G4D, PLA2G4E, PLA2G4B; calcium-independent phospholipase A2: PLA2G6; HRAS-like suppressor 3: 108536125, PLAAT2.
  1-(1-Alkenyl)-sn-glycero-3-phosphoethanolamine <=> 1-(1-Alkenyl)-sn-glycerol. 1-(1-Alkenyl)-sn-glycero-3-phosphoethanolamine + H2O <=> 1-(1-Alkenyl)-sn-glycerol + Ethanolamine phosphate (R07380, EC 3.1.4.-). Catalysed by ectonucleotide pyrophosphatase/phosphodiesterase family member 6: ENPP6 (108516760).
  1-(1-Alkenyl)-sn-glycero-3-phosphoethanolamine <=> 1-(1-Alkenyl)-sn-glycero-3-phosphate. 1-(1-Alkenyl)-sn-glycero-3-phosphoethanolamine + H2O <=> 1-(1-Alkenyl)-sn-glycero-3-phosphate + Ethanolamine (R07388, EC 3.1.4.39). Catalysed by ectonucleotide pyrophosphatase/phosphodiesterase family member 2: ENPP2 (108536253); lysophospholipase D: GDPD1 (108521639), GDPD3 (108523696).
  (R)-Lipoate <=> Lipoyl-AMP. ATP + (R)-Lipoate <=> Diphosphate + Lipoyl-AMP (R07770, EC 6.3.1.20). Catalysed by medium-chain acyl-CoA ligase / lipoate-activating enzyme: ACSM1.
  4-Fluoromuconolactone <=> 2-Maleylacetate. 4-Fluoromuconolactone + H2O <=> 2-Maleylacetate + Hydrofluoric acid (R08121, EC 3.1.1.45). Catalysed by carboxymethylenebutenolidase: CMBL.
  9-cis-Retinol <=> 9-cis-Retinal. 9-cis-Retinol + NAD+ <=> 9-cis-Retinal + NADH + H+ (R08382, EC 1.1.1.315). Catalysed by 11-cis-retinol dehydrogenase / 3alpha-hydroxysteroid dehydrogenase: RDH5.
  9-cis-Retinal <=> 9-cis-Retinoic acid. 9-cis-Retinal + Oxygen + H2O <=> 9-cis-Retinoic acid + Hydrogen peroxide (R08384, EC 1.2.3.1). Catalysed by aldehyde oxidase: 108531964, 108532268, 108532294.
  9-cis-Retinal <=> 9-cis-Retinoic acid. 9-cis-Retinal + NAD+ + H2O <=> 9-cis-Retinoic acid + NADH + H+ (R08385, EC 1.2.1.36). Catalysed by retinal dehydrogenase: ALDH1A1, ALDH1A3, ALDH1A2.
  9-cis-Retinol <=> 9-cis-Retinal. 9-cis-Retinol + NADP+ <=> 9-cis-Retinal + NADPH + H+ (R08383, EC 1.1.1.-). Catalysed by dehydrogenase/reductase SDR family member 4: 108532369; retinol dehydrogenase 11: RDH11; retinol dehydrogenase 12: RDH12.
  5alpha-Pregnane-3,20-dione <=> Allopregnanolone. 5alpha-Pregnane-3,20-dione + NADPH + H+ <=> Allopregnanolone + NADP+ (R08957, EC 1.1.1.213). Catalysed by aldo-keto reductase family 1 member C3: 108521036, 108532990.
  Allopregnanolone <=> 5alpha-Pregnane-3alpha,17alpha-diol-20-one. Allopregnanolone + [Reduced NADPH---hemoprotein reductase] + Oxygen <=> 5alpha-Pregnane-3alpha,17alpha-diol-20-one + [Oxidized NADPH---hemoprotein reductase] + H2O (R13213, EC 1.14.14.19). Catalysed by steroid 17alpha-monooxygenase / 17alpha-hydroxyprogesterone deacetylase: CYP17A1.
  5alpha-Pregnan-20alpha-ol-3-one <=> 5alpha-Pregnane-3alpha,20alpha-diol. 5alpha-Pregnan-20alpha-ol-3-one + NADPH + H+ <=> 5alpha-Pregnane-3alpha,20alpha-diol + NADP+ (R08960, EC 1.1.1.213). Catalysed by aldo-keto reductase family 1 member C3: 108521036, 108532990.
  5alpha-Pregnane-3alpha,20alpha-diol <=> Allopregnanolone. 5alpha-Pregnane-3alpha,20alpha-diol + NADP+ <=> Allopregnanolone + NADPH + H+ (R08959, EC 1.1.1.149). Catalysed by 20alpha/3alpha-hydroxysteroid dehydrogenase / dihydrodiol dehydrogenase: 108532991, 108532992.
  N-Acetyl-D-galactosamine <=> N-Acetyl-alpha-D-galactosamine 1-phosphate. N-Acetyl-D-galactosamine + ATP <=> N-Acetyl-alpha-D-galactosamine 1-phosphate + ADP (R08967, EC 2.7.1.157). Catalysed by N-acetylgalactosamine kinase: GALK2 (108530100).
  Links Long-chain acyl-CoA and CoA. Long-chain acyl-CoA + H2O <=> Long-chain fatty acid + CoA (R09450, EC 3.1.2.2). Catalysed by acyl-coenzyme A thioesterase 1/2/4: 108522286, ACOT4, 108536227; acyl-coenzyme A thioesterase THEM4: THEM4 (108533212); acyl-coenzyme A thioesterase 7: ACOT7; acyl-coenzyme A thioesterase THEM5: THEM5 (108533222); acyl-coenzyme A thioesterase MBLAC2: MBLAC2 (108541075).
  Prostaglandin F2alpha <=> Prostaglandin H2. Thioredoxin + Prostaglandin H2 <=> Thioredoxin disulfide + Prostaglandin F2alpha (R09506, EC 1.11.1.20). Catalysed by prostamide/prostaglandin F2alpha synthase: 108526093, PRXL2B (108536020).
  FADH2 <=> FAD. FAD + NADPH + H+ <=> FADH2 + NADP+ (R09520, EC 1.5.1.30). Catalysed by biliverdin reductase / flavin reductase: BLVRB.

Name of this pathway: Metabolic pathways - Rhinopithecus bieti (black snub-nosed monkey)
KEGG pathway rbb01100
